One subsystem of ArabidopsisCoreModel (emilpaulitz/PCM), a genome-scale metabolic model of Arabidopsis thaliana: 3 reactions and 5 genes.
The model file names no subsystems; reactions are grouped by the subsystem or pathway that their identifiers have in BiGG, VMH, KEGG or MetaCyc, so a group may be only a fragment of its pathway.

1. Pyr dehydrogenase, EC 2.2.1.6, 1.2.4.1
   Pyruvate + Thiamine diphosphate + H+ → 2-(alpha-Hydroxyethyl)thiamine diphosphate + CO2  (mitochondrion)
   Genes: E1 ALPHA and MAB1

2. Pyr dehydrogenase, EC 1.2.4.1
   2-(alpha-Hydroxyethyl)thiamine diphosphate + Lipoamide → Thiamine diphosphate + Acetyldihydrolipoamide  (mitochondrion)
   Genes: E1 ALPHA and MAB1

3. DHL acetyltransferase, EC 2.3.1.12
   Acetyldihydrolipoamide + CoA → Acetyl-Coenzyme A + Dihydrolipoamide  (mitochondrion)
   Genes: LTA3 or AT3G13930 or AT1G54220

Genes: E1 ALPHA, MAB1, LTA3, AT3G13930, AT1G54220

Subsystem: pyruvate decarboxylation